Thiamine metabolism in Blautia wexlerae DSM 19850
Subsystem of AGORA2 Blautia wexlerae DSM 19850, a genome-scale metabolic model of Blautia wexlerae DSM 19850, version 2.01. It holds 9 reactions and 18 genes.

reaction | equation | compartment | EC | gene rule | PMID
AHMMPS: 4-amino-5-hydroxymethyl-2-methylpyrimidine synthetase | 5-amino-1-(5-phospho-D-ribosyl)imidazole + H2O -> 4-Amino-5-hydroxymethyl-2-methylpyrimidine + glycolaldehyde + 0.5 O2 + phosphate | cytosol | - | g.207068.CDS.3116 | -
HMPK1: hydroxymethylpyrimidine kinase (ATP) | 4-Amino-5-hydroxymethyl-2-methylpyrimidine + ATP -> 4-Amino-2-methyl-5-phosphomethylpyrimidine + ADP + H+ | cytosol | 2.7.1.49 | g.207068.CDS.3841 or g.207068.CDS.835 | -
PMPK: phosphomethylpyrimidine kinase | 4-Amino-2-methyl-5-phosphomethylpyrimidine + ATP -> 2-Methyl-4-amino-5-hydroxymethylpyrimidine diphosphate + ADP | cytosol | 2.7.4.7 | g.207068.CDS.3841 or g.207068.CDS.835 | -
TMPPP: thiamine-phosphate diphosphorylase | 2-Methyl-4-amino-5-hydroxymethylpyrimidine diphosphate + 4-Methyl-5-(2-phosphoethyl)-thiazole + H+ -> Diphosphate + Thiamin monophosphate | cytosol | 2.5.1.3 | g.207068.CDS.306 or g.207068.CDS.3739 or g.207068.CDS.3397 | -
TMPK: thiamine-phosphate kinase | ATP + Thiamin monophosphate -> ADP + Thiamine diphosphate | cytosol | 2.7.4.16 | g.207068.CDS.2483 | -
THZPSN: thiazole phosphate synthesis | ATP + L-cysteine + 1-deoxy-D-xylulose 5-phosphate + L-tyrosine -> 4-Hydroxy-benzyl alcohol + 4-Methyl-5-(2-phosphoethyl)-thiazole + L-alanine + AMP + CO2 + H2O + H+ + Diphosphate | cytosol | - | g.207068.CDS.1157 and (g.207068.CDS.3880 or g.207068.CDS.606) and unknown gene and (g.207068.CDS.847 or g.207068.CDS.1239 or g.207068.CDS.2810) and unknown gene and g.207068.CDS.2497 | -
TMDPK: Thiamin Pyrophosphokinase (Ec 2.7.6.2) | ATP + Thiamin -> AMP + H+ + Thiamine diphosphate | cytosol | 2.7.6.2 | g.207068.CDS.1182 | -
TMN: thiaminase | H2O + Thiamin -> 4-Amino-5-hydroxymethyl-2-methylpyrimidine + 4-Methyl-5-(2-hydroxyethyl)-thiazole + H+ | cytosol | 3.5.99.2 | g.207068.CDS.1061 or g.207068.CDS.1316 | -
HETZK: hydroxyethylthiazole kinase | 4-Methyl-5-(2-hydroxyethyl)-thiazole + ATP -> 4-Methyl-5-(2-phosphoethyl)-thiazole + ADP + H+ | cytosol | 2.7.1.50 | g.207068.CDS.3551 | -

Genes: g.207068.CDS.3116, g.207068.CDS.3551, g.207068.CDS.3841, g.207068.CDS.835, g.207068.CDS.1157, g.207068.CDS.3880, g.207068.CDS.606, g.207068.CDS.847, g.207068.CDS.1239, g.207068.CDS.2810, g.207068.CDS.2497, g.207068.CDS.1182, g.207068.CDS.1061, g.207068.CDS.1316, g.207068.CDS.2483, g.207068.CDS.306, g.207068.CDS.3739, g.207068.CDS.3397